A KEGG organism pathway
Organism: Erysipelothrix rhusiopathiae SY1027 (Prokaryotes > Bacteria > other Bacillota > Erysipelothrix)
Genes are placed on KEGG's reference pathway by orthology. The organism may not use every step.
Only part of this genome's gene assignments is listed here.

[Reactions]
- Riboflavin => FMN. ATP + Riboflavin <=> ADP + FMN (R00549, EC 2.7.1.26). Catalysed by riboflavin kinase / FMN adenylyltransferase: K210_02335.
- FMN => FAD. ATP + FMN <=> Diphosphate + FAD (R00161, EC 2.7.7.2). Catalysed by riboflavin kinase / FMN adenylyltransferase: K210_02335.

This pathway is Riboflavin metabolism - Erysipelothrix rhusiopathiae SY1027.
KEGG pathway ers00740
Class: Metabolism > Metabolism of cofactors and vitamins
